One subsystem of AGORA2 Staphylococcus epidermidis NIHLM031, a genome-scale metabolic model of Staphylococcus epidermidis NIHLM031, version 2.01: 23 reactions and 15 genes.

1. Carbamoyl-Phosphate Synthase (Glutamine-Hydrolysing), EC 6.3.5.5
   2 ATP + L-glutamine + H2O + Bicarbonate → 2 ADP + Carbamoyl phosphate + L-glutamate + 2 H+ + phosphate  (cytosol)
   Genes: 979214.3.348_4.peg or 979214.3.349_1.peg

2. aspartate carbamoyltransferase, EC 2.1.3.2
   L-aspartate + Carbamoyl phosphate → N-Carbamoyl-L-aspartate + H+ + phosphate  (cytosol)
   Genes: 979214.3.346_5.peg

3. Dihydroorotase, EC 3.5.2.3
   (S)-dihydroorotate + H2O ⇌ N-Carbamoyl-L-aspartate + H+  (cytosol)
   Genes: 979214.3.347_6.peg

4. CTP Synthase (Glutamine), EC 6.3.4.2
   ATP + L-glutamine + H2O + UTP → ADP + CTP + L-glutamate + 2 H+ + phosphate  (cytosol)
   Genes: 979214.3.2198_19.peg

5. dihydoorotic acid dehydrogenase (quinone8), EC 1.3.5.2
   (S)-dihydroorotate + Ubiquinone-8 → Orotate + Ubiquinol-8  (cytosol)
   Genes: 979214.3.1574_7.peg

6. Orotidine-5-phosphate pyrophosphate phosphoribosyltransferase, EC 2.4.2.10
   Orotate + 5-Phospho-alpha-D-ribose 1-diphosphate → Orotidine 5-phosphate + Diphosphate  (cytosol)
   Genes: 979214.3.351_13.peg

7. Orotidine-5-Phosphate Decarboxylase, EC 4.1.1.23
   H+ + Orotidine 5-phosphate → CO2 + UMP  (cytosol)
   Genes: 979214.3.350_14.peg

8. dihydroorotic acid (menaquinone-8), EC 1.3.5.2
   (S)-dihydroorotate + Menaquinone 8 → Menaquinol 8 + Orotate  (cytosol)
   Genes: 979214.3.1574_7.peg

9. Uridine Kinase (ATP:Uridine), EC 2.7.1.213, 2.7.1.48
   ATP + Uridine → ADP + H+ + UMP  (cytosol)
   Genes: HMPREF9980_RS05990 or WP_002446596.1

10. cytidine kinase (dCTP:Cytidine), EC 2.7.1.48
   Cytidine + dCTP → CMP + dCDP + H+  (cytosol)
   Genes: HMPREF9980_RS05990

11. cytidine kinase (dUTP:Cytidine), EC 2.7.1.48
   Cytidine + dUTP → CMP + dUDP + H+  (cytosol)
   Genes: HMPREF9980_RS05990

12. cytidine kinase (dATP:Cytidine), EC 2.7.1.48
   Cytidine + dATP → CMP + dADP + H+  (cytosol)
   Genes: HMPREF9980_RS05990

13. cytidine kinase (dGTP:Cytidine), EC 2.7.1.48
   Cytidine + dGTP → CMP + dGDP + H+  (cytosol)
   Genes: HMPREF9980_RS05990

14. cytidine kinase (dTTP:Cytidine), EC 2.7.1.48
   Cytidine + dTTP → CMP + dTDP + H+  (cytosol)
   Genes: HMPREF9980_RS05990

15. uridine kinase (GTP:Uridine), EC 2.7.1.48
   GTP + Uridine → GDP + H+ + UMP  (cytosol)
   Genes: HMPREF9980_RS05990 or WP_002446596.1

16. uridine kinase (ITP:Uridine), EC 2.7.1.48
   ITP(3-) + Uridine → H+ + IDP(3-) + UMP  (cytosol)
   Genes: HMPREF9980_RS05990 or WP_002446596.1

17. uridine kinase (UTP:Uridine), EC 2.7.1.48
   Uridine + UTP → H+ + UDP + UMP  (cytosol)
   Genes: HMPREF9980_RS05990

18. uridine kinase (dCTP:Uridine), EC 2.7.1.48
   dCTP + Uridine → dCDP + H+ + UMP  (cytosol)
   Genes: HMPREF9980_RS05990

19. uridine kinase (dUTP:Uridine), EC 2.7.1.48
   dUTP + Uridine → dUDP + H+ + UMP  (cytosol)
   Genes: HMPREF9980_RS05990

20. uridine kinase (dATP:Uridine), EC 2.7.1.48
   dATP + Uridine → dADP + H+ + UMP  (cytosol)
   Genes: HMPREF9980_RS05990

21. uridine kinase (dGTP:Uridine), EC 2.7.1.48
   dGTP + Uridine → dGDP + H+ + UMP  (cytosol)
   Genes: HMPREF9980_RS05990

22. uridine kinase (dTTP:Uridine), EC 2.7.1.48
   dTTP + Uridine → dTDP + H+ + UMP  (cytosol)
   Genes: HMPREF9980_RS05990

23. yUMP synthetase, EC 4.2.1.70
   alpha-D-Ribose 5-phosphate + uracil ⇌ H2O + Pseudouridine 5-phosphate  (cytosol)
   Genes: (HMPREF9980_RS09115 and HMPREF9980_RS09775) or (HMPREF9980_RS07920 and unknown gene and HMPREF9980_RS10125 and unknown genes and HMPREF9980_RS11540)

Genes: 979214.3.346_5.peg, 979214.3.348_4.peg, 979214.3.349_1.peg, 979214.3.2198_19.peg, 979214.3.1574_7.peg, 979214.3.347_6.peg, 979214.3.350_14.peg, 979214.3.351_13.peg, HMPREF9980_RS05990, WP_002446596.1, HMPREF9980_RS09115, HMPREF9980_RS09775, HMPREF9980_RS07920, HMPREF9980_RS10125, HMPREF9980_RS11540

Subsystem: Pyrimidine synthesis